Exchange and demand reactions in Escherichia coli str. K-12 substr. MG1655
Subsystem of ecoli (TOP)_flat (matthiaskoenig/sbmlutils), a genome-scale metabolic model of Escherichia coli str. K-12 substr. MG1655. It holds 42 reactions.

Boundary reactions, extracellular space, leaves the system: Acetate; Acetaldehyde; 2-Oxoglutarate; Ethanol; Formate; D-Fructose; Fumarate; L-Glutamine; L-Glutamate; D-Lactate; L-Malate; Pyruvate; Succinate.
Boundary reactions, extracellular space, both ways: CO2; D-Glucose; H+; H2O; Ammonium; O2; Phosphate.
Boundary reactions, cytosol, leaves the system: biomass.
Boundary reactions, bioreactor, both ways: Acetate; Acetaldehyde; 2-Oxoglutarate; CO2; Ethanol; Formate; D-Fructose; Fumarate; D-Glucose; L-Glutamine; L-Glutamate; H+; H2O; D-Lactate; L-Malate; Ammonium; O2; Phosphate; Pyruvate; Succinate; biomass.